Organism: Mus musculus
Category: Metabolic

Description
A triglyceride (TG, triacylglycerol, TAG, or triacylglyceride) is an ester derived from glycerol and three fatty acids. Triglycerides are the main constituents of body fat in humans and other animals, as well as vegetable fat. They are also present in the blood to enable the bidirectional transference of adipose fat and blood glucose from the liver, and are a major component of human skin oils (Wikipedia). De novo biosynthesis of triglycerides is also known as the phosphatidic acid pathway, and it is mainly associated with the liver and adipose tissue. All membrane-localized enzymes are coloured dark green in the image. First, dihydroxyacetone phosphate (or glycerone phosphate) from glycolysis is used by the cytosolic enzyme glycerol-3-phosphate dehydrogenase [NAD(+)] to synthesize sn-glycerol 3-phosphate. Second, the mitochondrial outer membrane enzyme glycerol-3-phosphate acyltransferase esterifies an acyl-group to the sn-1 position of sn-glycerol 3-phosphate to form 1-acyl-sn-glycerol 3-phosphate (lysophosphatidic acid or LPA). The next three steps are localized to the endoplasmic reticulum membrane. The enzyme 1-acyl-sn-glycerol-3-phosphate acyltransferase converts LPA into phosphatidic acid (1,2-diacyl-sn-glycerol 3-phosphate) by esterifying an acyl-group to the sn-2 position of the glycerol backbone. Next, magnesium-dependent phosphatidate phosphatase catalyzes the conversion of phosphatidic acid into diacylglycerol. Last, the enzyme diacylglycerol O-acyltransferase synthesizes triacylglycerol from diacylglycerol and a fatty acyl-CoA.

Reactions
1. NADH + Dihydroxyacetone phosphate + Hydrogen Ion => NAD + Glycerol 3-phosphate; enzyme: Glycerol-3-phosphate dehydrogenase [NAD(+)], cytoplasmic (Gpd1)
2. Eicosanoyl-CoA + Glycerol 3-phosphate => Coenzyme A + LPA(20:0/0:0); enzyme: Glycerol-3-phosphate acyltransferase 1, mitochondrial (Gpam)
3. Transport: LPA(20:0/0:0) [Mitochondrial Outer Membrane] => LPA(20:0/0:0) [Endoplasmic Reticulum Membrane]
4. LPA(20:0/0:0) + Dihomo-gamma-Linolenoyl-CoA => Coenzyme A + PA(20:0/20:3(8Z,11Z,14Z)); enzyme: 1-acyl-sn-glycerol-3-phosphate acyltransferase beta (Agpat2)
5. Water + PA(20:0/20:3(8Z,11Z,14Z)) => DG(20:0/20:3(8Z,11Z,14Z)/0:0) + Phosphate; enzyme: Phosphatidate phosphatase LPIN1 (Lpin1)
6. DG(20:0/20:3(8Z,11Z,14Z)/0:0) + Eicosapentaenoyl-CoA => Coenzyme A + TG(20:0/20:3(8Z,11Z,14Z)/20:5(5Z,8Z,11Z,14Z,17Z)); enzyme: Diacylglycerol O-acyltransferase 1 (Dgat1)

Linked pathways
Glycolysis via Dihydroxyacetone phosphate

Proteins
Diacylglycerol O-acyltransferase 1 (Dgat1, Q9Z2A7); Glycerol-3-phosphate acyltransferase 1, mitochondrial (Gpam, Q61586); Phosphatidate phosphatase LPIN1 (Lpin1, Q91ZP3); 1-acyl-sn-glycerol-3-phosphate acyltransferase beta (Agpat2, Q8K3K7); Glycerol-3-phosphate dehydrogenase [NAD(+)], cytoplasmic (Gpd1, P13707)

Metabolites
Coenzyme A; DG(20:0/20:3(8Z,11Z,14Z)/0:0); Dihomo-gamma-Linolenoyl-CoA; Dihydroxyacetone phosphate; Eicosanoyl-CoA; Eicosapentaenoyl-CoA; Glycerol 3-phosphate; Hydrogen Ion; LPA(20:0/0:0); NAD; NADH; PA(20:0/20:3(8Z,11Z,14Z)); Phosphate; TG(20:0/20:3(8Z,11Z,14Z)/20:5(5Z,8Z,11Z,14Z,17Z)); Water

Pathway: De Novo Triacylglycerol Biosynthesis TG(20:0/20:3(8Z,11Z,14Z)/20:5(5Z,8Z,11Z,14Z,17Z)) (SMP0067499, PW068509)